Vitamin B2 metabolism in Enterococcus raffinosus NBRC 100492
Subsystem of AGORA2 Enterococcus raffinosus NBRC 100492, a genome-scale metabolic model of Enterococcus raffinosus NBRC 100492, version 2.01. It holds 4 reactions and 4 genes.

reaction | equation | compartment | EC | gene rule | PMID
FERO: Ferroxidase | 4 Fe2+ + 4 proton + O2 -> 4 Fe3+ + 2 Water | cytosol | 1.16.3.1 | ER1_RS14650 | -
GTPDPK: GTP diphosphokinase | ATP + GTP -> AMP + Guanosine 3-diphosphate 5-triphosphate + proton | cytosol | 2.7.6.5 | ER1_RS17090 or ER1_RS14300 | -
RBFK: Riboflavin Kinase | ATP + Riboflavin -> ADP + FMN + proton | cytosol | 2.7.1.26 | ER1_RS16230 and ER1_RS16230 | -
FMNAT: FMN Adenylyltransferase | ATP + FMN + proton -> Flavin adenine dinucleotide oxidized + Diphosphate | cytosol | 2.7.7.2 | ER1_RS16230 and ER1_RS16230 | -

Genes: ER1_RS14650, ER1_RS16230, ER1_RS17090, ER1_RS14300